Primary bile acid biosynthesis in Lentilactobacillus parabuchneri
Subsystem of Lactobacillus parabuchneri strain FAM23166 (Tjmoutinho/Lactobacillus), a genome-scale metabolic model of Lentilactobacillus parabuchneri. It holds 8 reactions and 7 genes.
The model file names no subsystems; reactions are grouped by the subsystem or pathway that their identifiers have in BiGG, VMH, KEGG or MetaCyc, so a group may be only a fragment of its pathway.

1. chenodeoxycholoyltaurine amidohydrolase, EC 3.5.1.24, 3.5.1.74
   H2O + Taurochenodeoxycholate <=> Taurine + Chenodiol  (cytosol)
   Genes: 152331_._23_._peg_._105 or 152331_._23_._peg_._2456

2. Taurocholate amidohydrolase, EC 3.5.1.24
   H2O + Taurocholate <=> Taurine + Cholate  (cytosol)
   Genes: 152331_._23_._peg_._105 or 152331_._23_._peg_._2456

3. Glycocholate amidohydrolase, EC 3.5.1.24
   H2O + Glycocholate <=> Glycine + Cholate  (cytosol)
   Genes: 152331_._23_._peg_._105 or 152331_._23_._peg_._2456

4. Glycochenodeoxycholate amidohydrolase, EC 3.5.1.24
   H2O + Glycochenodeoxycholate <=> Glycine + Chenodiol  (cytosol)
   Genes: 152331_._23_._peg_._105 or 152331_._23_._peg_._2456

5. 3alpha,7alpha,12alpha-trihydroxy-5beta-cholanoyl-CoA:propanoyl-CoA C-acyltransferase, EC 2.3.1.176
   Propionyl-CoA + Choloyl-CoA <=> CoA + 3alpha,7alpha,12alpha-Trihydroxy-5beta-24-oxocholestanoyl-CoA  (cytosol)
   Genes: 152331_._23_._peg_._1170 or 152331_._23_._peg_._295

6. 3alpha,7alpha,12alpha,24-tetrahydroxy-5beta-cholestanoyl-CoA:NAD+ oxidoreductase, EC 1.1.1.35
   NAD + 3alpha,7alpha,12alpha,24-Tetrahydroxy-5beta-cholestanoyl-CoA <=> NADH + H+ + 3alpha,7alpha,12alpha-Trihydroxy-5beta-24-oxocholestanoyl-CoA  (cytosol)
   Genes: 152331_._23_._peg_._1024 or 152331_._23_._peg_._1837 or 152331_._23_._peg_._911

7. 3alpha,7alpha,24-trihydroxy-5beta-cholestanoyl-CoA:NAD+ oxidoreductase, EC 1.1.1.35
   NAD + 3alpha,7alpha,24-Trihydroxy-5beta-cholestanoyl-CoA <=> NADH + H+ + 3alpha,7alpha-Dihydroxy-5beta-24-oxocholestanoyl-CoA  (cytosol)
   Genes: 152331_._23_._peg_._1024 or 152331_._23_._peg_._1837 or 152331_._23_._peg_._911

8. Propanoyl-CoA:acetyl-CoA C-acyltransferase, EC 2.3.1.176
   Propionyl-CoA + Chenodeoxycholoyl-CoA <=> CoA + 3alpha,7alpha-Dihydroxy-5beta-24-oxocholestanoyl-CoA  (cytosol)
   Genes: 152331_._23_._peg_._1170 or 152331_._23_._peg_._295

Genes: 152331_._23_._peg_._105, 152331_._23_._peg_._2456, 152331_._23_._peg_._1170, 152331_._23_._peg_._295, 152331_._23_._peg_._1024, 152331_._23_._peg_._1837, 152331_._23_._peg_._911